One subsystem of BP (cumbof/muODE), a genome-scale metabolic model of an organism or community that the file does not name: 28 reactions and 8 genes.

1. Ethanol:NAD+ oxidoreductase, EC 1.1.1.1
   NAD + Ethanol ⇌ H+ + NADH + Acetaldehyde  (cytosol)
   Genes: ABXX02000001_1_194 or ABXX02000001_1_288

2. (2R,3S)-3-methylmalate:NAD+ oxidoreductase, EC 1.1.1.85
   NAD + D-erythro-3-Methylmalate → CO2 + NADH + 2-Oxobutyrate  (cytosol)
   Genes: ABXX02000002_1_384

3. Glycerol:NAD+ oxidoreductase, EC 1.1.1.1
   NAD + Glycerol ⇌ H+ + NADH + D-Glyceraldehyde  (cytosol)
   Genes: ABXX02000001_1_194 or ABXX02000001_1_288 or ABXX02000001_1_387 or ABXX02000002_1_301

4. acetyl-CoA:3-methyl-2-oxobutanoate C-acetyltransferase (thioester-hydrolysing, carboxymethyl-forming), EC 2.3.3.13
   H2O + Acetyl-CoA + 3-Methyl-2-oxobutanoate → H+ + CoA + 2-Isopropylmalate  (cytosol)
   Genes: ABXX02000001_1_464

5. 2-Isopropylmalate hydro-lyase, EC 4.2.1.33
   2-Isopropylmalate ⇌ H2O + 2-Isopropylmaleate  (cytosol)
   Genes: ABXX02000001_1_431 and ABXX02000001_1_432

6. 3-Isopropylmalate hydro-lyase, EC 4.2.1.33
   3-Isopropylmalate ⇌ H2O + 2-Isopropylmaleate  (cytosol)
   Genes: ABXX02000001_1_431 and ABXX02000001_1_432

7. 3-isopropylmalate dehydratase, EC 4.2.1.33
   2-Isopropylmalate ⇌ 3-Isopropylmalate  (cytosol)
   Genes: ABXX02000001_1_431 and ABXX02000001_1_432

8. 3-Isopropylmalate:NAD+ oxidoreductase, EC 1.1.1.85
   NAD + 3-Isopropylmalate ⇌ H+ + NADH + 2-isopropyl-3-oxosuccinate  (cytosol)
   Genes: ABXX02000002_1_384

9. 2-Oxo-4-methyl-3-carboxypentanoate decarboxylation, EC 1.1.1.85
   H+ + 2-isopropyl-3-oxosuccinate → CO2 + 4MOP  (cytosol)

10. 4-Methyl-2-oxopentanoate decarboxylase, EC 4.1.1.72
   H+ + 4MOP → CO2 + 3-Methylbutanal  (cytosol)

11. 3-Methylbutanol:NAD(P) oxidoreductase, EC 1.1.1.1
   NAD + Isoamyl alcohol ⇌ H+ + NADH + 3-Methylbutanal  (cytosol)
   Genes: ABXX02000001_1_194 or ABXX02000001_1_288

12. 3-isopropylmalate dehydrogenase, EC 1.1.1.85
   NAD + 3-Isopropylmalate → CO2 + NADH + 4MOP  (cytosol)
   Genes: ABXX02000002_1_384

13. Retinol:NAD+ oxidoreductase, EC 1.1.1.1
   NAD + Retinol ⇌ H+ + NADH + Retinal  (cytosol)
   Genes: ABXX02000001_1_194 or ABXX02000001_1_288

14. (R)-Mevalonate:NAD+ oxidoreductase, EC 1.1.1.1
   NADH + Mevaldate → NAD + Mevalonic acid  (cytosol)
   Genes: ABXX02000001_1_194 or ABXX02000001_1_288

15. Propane-1,3-diol:NAD+ 1-oxidoreductase, EC 1.1.1.1
   H+ + NADH + Propanal ⇌ NAD + Optal  (cytosol)
   Genes: ABXX02000001_1_194 or ABXX02000001_1_288

16. Phenylethylalcohol:NAD+ oxidoreductase, EC 1.1.1.1
   NAD + 2-phenylethanol ⇌ H+ + NADH + alpha-Tolualdehyde  (cytosol)
   Genes: ABXX02000001_1_194 or ABXX02000001_1_288

17. (3S)-3-Methyl-2-oxopentanoate carboxy-lyase, EC 4.1.1.72
   H+ + 3MOP → CO2 + 2-Methylbutanal  (cytosol)

18. 4-Hydroxyphenylethanol:NAD+ oxidoreductase, EC 1.1.1.1
   NAD + Tyrosol ⇌ H+ + NADH + 4-Hydroxyphenylacetaldehyde  (cytosol)
   Genes: ABXX02000001_1_194 or ABXX02000001_1_288

19. rxn03282, EC 1.1.1.1
   NAD + 5beta-Cholestane-3alpha,7alpha,26-triol ⇌ H+ + NADH + 3alpha,7alpha-Dihydroxy-5beta-cholestan-26-al  (cytosol)
   Genes: ABXX02000001_1_194 or ABXX02000001_1_288

20. 3,4-Dihydroxyphenylethyleneglycol:NAD+ oxidoreductase, EC 1.1.1.1
   NAD + 3,4-Dihydroxyphenylethyleneglycol ⇌ H+ + NADH + 3,4-Dihydroxymandelaldehyde  (cytosol)
   Genes: ABXX02000001_1_194 or ABXX02000001_1_288

21. 1-hydroxymethylnaphthalene:NAD+ oxidoreductase, EC 1.1.1.1
   NAD + 1-Naphthalenemethanol ⇌ H+ + NADH + 1-Naphthaldehyde  (cytosol)
   Genes: ABXX02000001_1_194 or ABXX02000001_1_288

22. (2-naphthyl)methanol:NAD+ oxidoreductase, EC 1.1.1.1
   NAD + (2-Naphthyl)methanol ⇌ H+ + NADH + 2-Naphthaldehyde  (cytosol)
   Genes: ABXX02000001_1_194 or ABXX02000001_1_288

23. Trichloroethanol:NAD+ oxidoreductase, EC 1.1.1.1
   H+ + NADH + Chloral hydrate → H2O + NAD + Trichloroethanol  (cytosol)
   Genes: ABXX02000001_1_194 or ABXX02000001_1_288

24. alcophosphamide:NAD+ oxidoreductase, EC 1.1.1.1
   H+ + NADH + Aldophosphamide ⇌ NAD + Alcophosphamide  (cytosol)
   Genes: ABXX02000001_1_194 or ABXX02000001_1_288

25. 2-phenyl-1,3-propanediol monocarbamate:NAD+ oxidoreductase, EC 1.1.1.1
   NAD + 2-Phenyl-1,3-propanediol monocarbamate ⇌ H+ + NADH + 3-Carbamoyl-2-phenylpropionaldehyde  (cytosol)
   Genes: ABXX02000001_1_194 or ABXX02000001_1_288

26. 4-hydroxy-5-phenyltetrahydro-1,3-oxazin-2-one:NAD+ oxidoreductase, EC 1.1.1.1
   NAD + 4-Hydroxy-5-phenyltetrahydro-1,3-oxazin-2-one ⇌ H+ + NADH + 5-Phenyl-1,3-oxazinane-2,4-dione  (cytosol)
   Genes: ABXX02000001_1_194 or ABXX02000001_1_288

27. trans-3-Chloro-2-propene-1-ol:NAD+ oxidoreductase, EC 1.1.1.1
   NAD + trans-3-Chloro-2-propene-1-ol ⇌ H+ + NADH + 3-Chloroallyl aldehyde  (cytosol)
   Genes: ABXX02000001_1_194 or ABXX02000001_1_288

28. cis-3-Chloro-2-propene-1-ol:NAD+ oxidoreductase, EC 1.1.1.1
   NAD + cis-3-Chloro-2-propene-1-ol ⇌ H+ + NADH + cis-3-Chloroallyl aldehyde  (cytosol)
   Genes: ABXX02000001_1_194 or ABXX02000001_1_288

Subsystem: 3-methylbutanol biosynthesis (engineered)